Path2Models BMID000000141220: beta-Alanine metabolism
Organism: Escherichia coli O81 (strain ED1a)
12 reactions and 17 genes.
The model assigns no subsystems; reactions are grouped by the KEGG pathway of their KEGG reaction, so a group may be only a fragment of its pathway. Arrows are two-way because the pipeline did not curate directions.

- H(+) + 5'-S-methyl-5'-thioadenosine + spermine(4+) <-> spermidine(3+) + S-adenosylmethioninaminium in the intracellular. S-adenosylmethioninamine:spermidine 3-aminopropyltransferase (EC 2.5.1.16, 2.5.1.22), encoded by ECED1_0125.
- H2O + acryloyl-CoA(4-) <-> 3-hydroxypropanoyl-CoA(4-) in the intracellular. 3-Hydroxypropionyl-CoA hydro-lyase (EC 4.2.1.116, 4.2.1.17), encoded by ECED1_2804 or ECED1_4548.
- H(+) + diphosphate(3-) + AMP + (R)-pantothenate <-> beta-alanine zwitterion + ATP + (R)-pantoate in the intracellular. (R)-Pantoate:beta-alanine ligase (AMP-forming) (EC 6.3.2.1), encoded by ECED1_0138 or MetaCyc_GJCU_142_MONOMER.
- 3-oxopropanoate + L-glutamate <-> beta-alanine zwitterion + 2-oxoglutarate in the intracellular. beta-alanine:2-oxoglutarate aminotransferase (EC 2.6.1.19, 2.6.1.55), encoded by ECED1_3115 or MetaCyc_GJCU_3149_MONOMER.
- H(+) + L-aspartate(1-) <-> CO(2) + beta-alanine zwitterion in the intracellular. L-aspartate 1-carboxy-lyase (beta-alanine-forming) (EC 4.1.1.11, 4.1.1.15), encoded by ECED1_1639 or ECED1_4195 or ECED1_0136 or MetaCyc_GJCU_140_MONOMER.
- 3-oxopropanoate + L-alanine zwitterion <-> beta-alanine zwitterion + pyruvate in the intracellular. L-Alanine:3-oxopropanoate aminotransferase (EC 2.6.1.18), encoded by ECED1_3115.
- CoA + 3-oxopropanoate + NAD(+) <-> NADH(2-) + CO(2) + acetyl-CoA(4-) in the intracellular. 3-Oxopropanoate:NAD+ oxidoreductase (decarboxylating, CoA-acetylating) (EC 1.2.1.-, 1.2.1.18, 1.2.1.27), encoded by ECED1_0300.
- CO(2) + acetyl-CoA(4-) + NADPH <-> CoA + 3-oxopropanoate + NADP(+) in the intracellular. 3-Oxopropanoate:NADP+ oxidoreductase (decarboxylating, CoA-acetylating) (EC 1.2.1.-, 1.2.1.18), encoded by ECED1_0300 or MetaCyc_GJCU_315_MONOMER.
- H(+) + NADH(2-) + 3-oxopropanoate <-> NAD(+) + 3-hydroxypropanoate in the intracellular. 3-hydroxypropanoate:NAD+ oxidoreductase (EC 1.1.1.59), no gene assigned.
- H2O + 4-ammoniobutanal + NAD(+) <-> 2 H(+) + NADH(2-) + 4-aminobutanoate in the intracellular. 4-aminobutanal:NAD+ 1-oxidoreductase (EC 1.2.1.-, 1.2.1.19, 1.2.1.3), encoded by ECED1_1598 or MetaCyc_GJCU_1626_MONOMER.
- H(+) + NADH(2-) + uracil <-> 5,6-dihydrouracil + NAD(+) in the intracellular. 5,6-Dihydrouracil:NAD+ oxidoreductase (EC 1.3.1.1), encoded by MetaCyc_GJCU_2625_MONOMER.
- H2O + 5,6-dihydrouracil <-> H(+) + N-carbamoyl-beta-alaninate in the intracellular. 5,6-Dihydrouracil amidohydrolase (EC 3.5.2.2), encoded by ECED1_3333.